One carbon pool by folate in [Clostridium] sp. CAG:417 (metagenomic species pangenome msp_0779)
Subsystem of Gut microbiome atlas model msp_0779, a genome-scale metabolic model of [Clostridium] sp. CAG:417 (metagenomic species pangenome msp_0779). It holds 10 reactions.
The model file names no subsystems; reactions are grouped by the subsystem or pathway that their identifiers have in BiGG, VMH, KEGG or MetaCyc, so a group may be only a fragment of its pathway.

reaction | equation | compartment | EC | gene rule | PMID
rxn00907: 5,10-methylenetetrahydrofolate:NADP+ oxidoreductase | NADP + 5-10-Methylenetetrahydrofolate ⇌ NADPH + 5-10-Methenyltetrahydrofolate | cytosol | 1.5.1.5 | - | -
rxn01211: 5,10-Methenyltetrahydrofolate 5-hydrolase(decyclizing) | H2O + 5-10-Methenyltetrahydrofolate ⇌ H+ + 10-Formyltetrahydrofolate | cytosol | 3.5.4.9, 6.3.4.3 | - | -
rxn06538: 10-Formyltetrahydrofolate:L-methionyl-tRNA N-formyltransferase | 10-Formyltetrahydrofolate + L-Methionyl-tRNA → H+ + Tetrahydrofolate + N-Formylmethionyl-tRNA | cytosol | 2.1.2.9 | - | -
rxn00690: Formate:tetrahydrofolate ligase (ADP-forming) | ATP + Formate + Tetrahydrofolate → ADP + Phosphate + 10-Formyltetrahydrofolate | cytosol | 3.5.4.9, 6.3.4.3 | - | -
rxn14120: 5,6,7,8-Tetrahydrofolate:NAD+ oxidoreductase | 2 NAD + Tetrahydrofolate ⇌ 2 NADH + 2 H+ + Folate | cytosol | 1.5.1.3 | - | -
rxn03005 | H2O + 5-10-Methenyltetrahydrofolate + GAR → 2 H+ + Tetrahydrofolate + N-Formyl-GAR | cytosol | 2.1.2.2 | - | -
rxn01653: 5-Formyltetrahydrofolate cyclo-ligase (ADP-forming) | ATP + 5-Formyltetrahydrofolate → ADP + Phosphate + 5-10-Methenyltetrahydrofolate | cytosol | 6.3.3.2 | - | -
rxn01654: 5-Formiminotetrahydrofolate ammonia-lyase (cyclizing) | 2 H+ + 5-Formiminotetrahydrofolate → NH3 + 5-10-Methenyltetrahydrofolate | cytosol | 4.3.1.4 | - | -
rxn02283: 5-Formyltetrahydrofolate:L-glutamate N-formiminotransferase | L-Glutamate + 5-Formyltetrahydrofolate → H+ + Tetrahydrofolate + N-Formyl-L-glutamate | cytosol | 2.1.2.5 | - | -
rxn04954: 5-methyltetrahydrofolate:NAD+ oxidoreductase | NADH + H+ + 5-10-Methylenetetrahydrofolate → NAD + 5-Methyltetrahydrofolate | cytosol | 1.5.1.20 | - | -